Glycerolipid metabolism in Anaerolinea thermophila (strain DSM 14523 / JCM 11388 / NBRC 100420 / UNI-1)
Subsystem of Path2Models BMID000000140949, a genome-scale metabolic model of Anaerolinea thermophila (strain DSM 14523 / JCM 11388 / NBRC 100420 / UNI-1). It holds 9 reactions and 18 genes.
The model assigns no subsystems; reactions are grouped by the KEGG pathway of their KEGG reaction, so a group may be only a fragment of its pathway. Arrows are two-way because the pipeline did not curate directions.

- 3-[alpha-D-galactosyl-(1->6)-beta-D-galactosyl]-1,2-diacyl-sn-glycerol + H2O <=> D-galactopyranose + 1,2-diacyl-3-beta-D-galactosyl-sn-glycerol in the intracellular. Digalactosyl-diacylglycerol galactohydrolase (EC 3.2.1.22), encoded by ANT_08810 or ANT_08820 or ANT_09000 or ANT_25810 or ANT_30140.
- H(+) + UDP + 1,2-diacyl-3-beta-D-galactosyl-sn-glycerol <=> 1,2-diacyl-sn-glycerol + UDP-alpha-D-galactose in the intracellular. UDPgalactose:1,2-diacylglycerol 3-beta-D-galactosyltransferase (EC 2.4.1.46), encoded by MetaCyc_GH0F_69_MONOMER or MetaCyc_GH0F_2538_MONOMER.
- H(+) + a 1,2-diacylglycerol-3-phosphate + ADP <=> ATP + 1,2-diacyl-sn-glycerol in the intracellular. ATP:1,2-diacylglycerol 3-phosphotransferase (EC 2.7.1.107), encoded by ANT_14320 or MetaCyc_GH0F_1460_MONOMER.
- 1,2-diacyl-sn-glycerol + phosphate <=> a 1,2-diacylglycerol-3-phosphate + H2O in the intracellular. 1,2-diacyl-sn-glycerol 3-phosphate phosphohydrolase (EC 3.1.3.4, 3.1.3.81), encoded by ANT_14320.
- a 1,2-diacylglycerol-3-phosphate + CoA <=> 1-acyl-sn-glycerol 3-phosphate + acyl-CoA in the intracellular. acyl-CoA:1-acyl-sn-glycerol-3-phosphate 2-O-acyltransferase (EC 2.3.1.51), encoded by ANT_07530 or ANT_30860.
- CoA + 1-acyl-sn-glycerol 3-phosphate <=> acyl-CoA + sn-glycerol 3-phosphate(2-) in the intracellular. acyl-CoA:sn-glycerol-3-phosphate 1-O-acyltransferase (EC 2.3.1.15), encoded by ANT_04330 or ANT_11730 or ANT_13450 or ANT_26440.
- H(+) + sn-glycerol 3-phosphate(2-) + ADP <=> ATP + alditol in the intracellular. ATP:glycerol 3-phosphotransferase (EC 2.7.1.30), encoded by ANT_27610 or MetaCyc_GH0F_2814_MONOMER.
- H2O + sn-glycerol 3-phosphate(2-) <=> alditol + phosphate in the intracellular. sn-glycerol-3-phosphate phosphohydrolase (EC 3.1.3.21), encoded by ANT_27610.
- H(+) + 3-phospho-D-glycerate + ADP <=> D-glycerate + ATP in the intracellular. ATP:(R)-glycerate 3-phosphotransferase (EC 2.7.1.31), encoded by MetaCyc_GH0F_2572_MONOMER.

Genes: ANT_07530, ANT_30860, ANT_04330, ANT_11730, ANT_13450, ANT_26440, ANT_27610, MetaCyc_GH0F_2814_MONOMER, ANT_08810, ANT_08820, ANT_09000, ANT_25810, ANT_30140, ANT_14320, MetaCyc_GH0F_1460_MONOMER, MetaCyc_GH0F_2572_MONOMER, MetaCyc_GH0F_69_MONOMER, MetaCyc_GH0F_2538_MONOMER